One subsystem of Lactobacillus helveticus H10 (Tjmoutinho/Lactobacillus), a genome-scale metabolic model of Lactobacillus helveticus H10: 4 reactions and 4 genes.
The model file names no subsystems; reactions are grouped by the subsystem or pathway that their identifiers have in BiGG, VMH, KEGG or MetaCyc, so a group may be only a fragment of its pathway.

- H2O + LacCer <-> Galactose + Glucocerebroside in the cytosol. beta-D-Galactosyl-1,4-beta-D-glucosylceramide galactohydrolase (EC 3.2.1.23), encoded by 767462_._3_._peg_._686 or 767462_._3_._peg_._687.
- H2O + LacCer <-> beta D-Galactose + Glucocerebroside in the cytosol. beta-D-Galactosyl-1,4-beta-D-glucosylceramide galactohydrolase (EC 3.2.1.23), encoded by 767462_._3_._peg_._686 or 767462_._3_._peg_._687.
- H2O + Sphingomyelin <-> H+ + Ceramide + Phosphocholine in the cytosol. Sphingomyelin cholinephosphohydrolase (EC 3.1.4.12), encoded by 767462_._3_._peg_._1314.
- Neu5Ac + Cerebroside <-> H2O + GM4 in the cytosol. Acylneuraminyl hydrolase (EC 3.2.1.18), encoded by 767462_._3_._peg_._1396.

Genes: 767462_._3_._peg_._686, 767462_._3_._peg_._687, 767462_._3_._peg_._1314, 767462_._3_._peg_._1396

Subsystem: Sphingolipid metabolism